AGORA2 Helicobacter pylori Hp P 4c: Cholesterol metabolism
Organism: Helicobacter pylori Hp P 4c
4 reactions and 3 genes.
Reactions are grouped by the subsystem they have in other AGORA2 strains.

reaction | equation | compartment | EC | gene rule | PMID
Dimethylallyltranstransferase | Dimethylallyl diphosphate + Isopentenyl diphosphate -> Geranyl diphosphate + Diphosphate | cytoplasm | 2.5.1.1 | unknown genes and AYS34_RS06255 | -
Geranyltranstransferase | Geranyl diphosphate + Isopentenyl diphosphate -> Farnesyl diphosphate + Diphosphate | cytoplasm | 2.5.1.10 | (unknown gene and AYS34_RS06255 and unknown genes or AYS34_RS06255 | -
Farnesyltranstransferase (Trans, Trans, Cis-Geranylgeranyl Diphosphate-Generating) | Farnesyl diphosphate + Isopentenyl diphosphate -> Diphosphate + trans,trans,cis-Geranylgeranyl diphosphate | cytoplasm | 2.5.1.- | AYS34_RS07250 | -
Squalene epoxidase (nad[c]) | proton + Nicotinamide adenine dinucleotide - reduced + O2 + squalene -> (S)-2,3-epoxysqualene + Water + Nicotinamide adenine dinucleotide | cytoplasm | - | WP_000494605.1 | -

Genes: AYS34_RS06255, AYS34_RS07250, WP_000494605.1